Cardiolipin Biosynthesis CL(16:0/22:5(7Z,10Z,13Z,16Z,19Z)/16:1(9Z)/16:1(9Z)) (SMP0077600, PW078616)

Organism: Bos taurus
Category: Metabolic

Description
Cardiolipin (CL) is an important component of the inner mitochondrial membrane where it constitutes about 20% of the total lipid composition. It is essential for the optimal function of numerous enzymes that are involved in mitochondrial energy metabolism. (Wikipedia) Cardiolipin biosynthesis occurs mainly in the mitochondria, but there also exists an alternative synthesis route for CDP-diacylglycerol that takes place in the endoplasmic reticulum. This second route may supplement this pathway. All membrane-localized enzymes are coloured dark green in the image. First, dihydroxyacetone phosphate (or glycerone phosphate) from glycolysis is used by the cytosolic enzyme glycerol-3-phosphate dehydrogenase [NAD(+)] to synthesize sn-glycerol 3-phosphate. Second, the mitochondrial outer membrane enzyme glycerol-3-phosphate acyltransferase esterifies an acyl-group to the sn-1 position of sn-glycerol 3-phosphate to form 1-acyl-sn-glycerol 3-phosphate (lysophosphatidic acid or LPA). Third, the enzyme 1-acyl-sn-glycerol-3-phosphate acyltransferase converts LPA into phosphatidic acid (PA or 1,2-diacyl-sn-glycerol 3-phosphate) by esterifying an acyl-group to the sn-2 position of the glycerol backbone. PA is then transferred to the inner mitochondrial membrane to continue cardiolipin synthesis. Fourth, magnesium-dependent phosphatidate cytidylyltransferase catalyzes the conversion of PA into CDP-diacylglycerol. Fifth, CDP-diacylglycerol--glycerol-3-phosphate 3-phosphatidyltransferase synthesizes phosphatidylglycerophosphate (PGP). Sixth, phosphatidylglycerophosphatase and protein-tyrosine phosphatase dephosphorylates PGP to form phosphatidylglycerol (PG). Last, cardiolipin synthase catalyzes the synthesis of cardiolipin by transferring a phosphatidyl group from a second CDP-diacylglycerol to PG. It requires a divalent metal cation cofactor.

Reactions
1. NADH + Dihydroxyacetone phosphate + Hydrogen Ion => NAD + Glycerol 3-phosphate; catalyst: Glycerol-3-phosphate dehydrogenase [NAD(+)], cytoplasmic (GPD1)
2. Palmityl-CoA + Glycerol 3-phosphate => Coenzyme A + LPA(16:0/0:0); catalyst: Dihydroxyacetone phosphate acyltransferase (GNPAT)
3. Clupanodonoyl-CoA + LPA(16:0/0:0) => Coenzyme A + PA(16:0/22:5(7Z,10Z,13Z,16Z,19Z)); catalyst: 1-acyl-sn-glycerol-3-phosphate acyltransferase delta (AGPAT4)
4. Transport: PA(16:0/22:5(7Z,10Z,13Z,16Z,19Z)) [Mitochondrial Outer Membrane] => PA(16:0/22:5(7Z,10Z,13Z,16Z,19Z)) [Mitochondrial Inner Membrane]
5. PA(16:0/22:5(7Z,10Z,13Z,16Z,19Z)) + Cytidine triphosphate => CDP-DG(16:0/22:5(7Z,10Z,13Z,16Z,19Z)) + Pyrophosphate; catalyst: Phosphatidate cytidylyltransferase 2 (CDS2); EC 2.7.7.41
6. CDP-DG(16:0/22:5(7Z,10Z,13Z,16Z,19Z)) + Glycerol 3-phosphate => Cytidine monophosphate + PGP(16:0/22:5(7Z,10Z,13Z,16Z,19Z)); catalyst: CDP-diacylglycerol--glycerol-3-phosphate 3-phosphatidyltransferase, mitochondrial (PGS1); EC 2.7.8.5
7. Water + PGP(16:0/22:5(7Z,10Z,13Z,16Z,19Z)) => PG(16:0/22:5(7Z,10Z,13Z,16Z,19Z)) + Phosphate; catalyst: Protein tyrosine phosphatase, mitochondrial 1 (PTPMT1)
8. PG(16:0/22:5(7Z,10Z,13Z,16Z,19Z)) + CDP-DG(16:1(9Z)/16:1(9Z)) => Cytidine monophosphate + CL(16:0/22:5(7Z,10Z,13Z,16Z,19Z)/16:1(9Z)/16:1(9Z)); catalyst: CRLS1 protein (CRLS1)

Linked pathways
Glycolysis via Dihydroxyacetone phosphate

Proteins
Glycerol-3-phosphate dehydrogenase [NAD(+)], cytoplasmic (GPD1, Q5EA88); Phosphatidate cytidylyltransferase 2 (CDS2, A0JNC1); Dihydroxyacetone phosphate acyltransferase (GNPAT, A4IF87); CDP-diacylglycerol--glycerol-3-phosphate 3-phosphatidyltransferase, mitochondrial (PGS1, Q2KJ28); CRLS1 protein (CRLS1, A5PJS7); Protein tyrosine phosphatase, mitochondrial 1 (PTPMT1, Q2NKZ7); 1-acyl-sn-glycerol-3-phosphate acyltransferase delta (AGPAT4, Q5E9R2)

Metabolites
CDP-DG(16:0/22:5(7Z,10Z,13Z,16Z,19Z)); CDP-DG(16:1(9Z)/16:1(9Z)); CL(16:0/22:5(7Z,10Z,13Z,16Z,19Z)/16:1(9Z)/16:1(9Z)); Clupanodonoyl-CoA; Coenzyme A; Cytidine monophosphate; Cytidine triphosphate; Dihydroxyacetone phosphate; Glycerol 3-phosphate; Hydrogen Ion; LPA(16:0/0:0); NAD; NADH; PA(16:0/22:5(7Z,10Z,13Z,16Z,19Z)); PG(16:0/22:5(7Z,10Z,13Z,16Z,19Z)); PGP(16:0/22:5(7Z,10Z,13Z,16Z,19Z)); Palmityl-CoA; Phosphate; Pyrophosphate; Water